pyrimidine deoxyribonucleosides degradation in an organism or community that the file does not name
Subsystem of SRR22360833_bin.13 (ParkinsonLab/Chicken_microbiome), a genome-scale metabolic model of an organism or community that the file does not name. It holds 9 reactions and 2 genes.

1. Cytidine aminohydrolase, EC 3.5.4.5, 3.5.4.14
   H2O + H+ + Cytidine -> NH3 + Uridine  (cytosol)

2. Uridine:phosphate alpha-D-ribosyltransferase, EC 2.4.2.2, 2.4.2.3
   Phosphate + Uridine <-> Uracil + Ribose 1-phosphate  (cytosol)
   Genes: k141_152072_2862_2161

3. deoxyuridine:orthophosphate 2-deoxy-D-ribosyltransferase, EC 2.4.2.1
   Phosphate + Deoxyuridine <-> Uracil + deoxyribose-1-phosphate  (cytosol)
   Genes: k141_193792_6334_5552

4. Deoxyguanosine:orthophosphate ribosyltransferase, EC 2.4.2.1
   Phosphate + Deoxyguanosine <-> Guanine + deoxyribose-1-phosphate  (cytosol)
   Genes: k141_193792_6334_5552

5. Deoxyinosine:orthophosphate ribosyltransferase, EC 2.4.2.1
   Phosphate + Deoxyinosine <-> HYXN + deoxyribose-1-phosphate  (cytosol)
   Genes: k141_193792_6334_5552

6. Cytidine:orthophosphate alpha-D-ribosyltransferase, EC 2.4.2.3, 2.4.2.2
   Phosphate + Cytidine <-> Ribose 1-phosphate + Cytosine  (cytosol)
   Genes: k141_152072_2862_2161

7. Pyrimidine-nucleoside:orthophosphate alpha-D-ribosyltransferase, EC 2.4.2.3, 2.4.2.2
   Phosphate + N-D-Ribosylpyrimidine -> H+ + Ribose 1-phosphate + Pyrimidine  (cytosol)
   Genes: k141_152072_2862_2161

8. Deoxycytidine aminohydrolase, EC 3.5.4.5, 3.5.4.14
   H2O + H+ + Deoxycytidine -> NH3 + Deoxyuridine  (cytosol)

9. 5'-deoxy-5-fluorocytidine aminohydrolase, EC 3.5.4.5, 3.5.4.14
   H2O + H+ + 5'-Deoxy-5-fluorocytidine -> NH3 + Doxifluridine  (cytosol)

Genes: k141_152072_2862_2161, k141_193792_6334_5552